# Biotin Metabolism (SMP0643957)

Organism: Prevotella oralis ATCC 33269
Category: Metabolite Pathway / Metabolic
Propagated by homology from SMP0000785

## Description
Biotin (vitamin H or vitamin B7) is the essential cofactor of biotin-dependent carboxylases, such as pyruvate carboxylase and acetyl-CoA carboxylase. In E. coli and many organisms, pimelate thioester is derived from malonyl-ACP. The pathway starts with a malonyl-[acp] interacting with S-adenosylmethionine through a biotin synthesis protein BioC resulting in an S-adenosylhomocysteine and a malonyl-[acp] methyl ester. The latter compound is then involved in the synthesis of a 3-ketoglutaryl-[acp] methyl ester through a 3-oxoacyl-[acyl-carrier-protein] synthase. The compound 3-ketoglutaryl-[acp] methyl ester is reduced by a NADPH-mediated 3-oxoacyl-[acyl-carrier-protein] reductase resulting in a 3R-hydroxyglutaryl-[acp] methyl ester. It is then dehydrated through a (3R)-hydroxymyristoyl-[acp] dehydratase producing an enoylglutaryl-[acp] methyl ester. enoylglutaryl-[acp] methyl ester is then reduced through an NADPH mediated enoyl-acp-reductase [NADH] resulting in a glutaryl-[acp] methyl ester. Continuing, glutaryl-[acp] methyl ester interacts with a malonyl-[acp] through a 3-oxoacyl-[acp] synthase 2 resulting in a 3-ketopimeloyl [acp] methyl ester then is further reduced through an NADPH 3-oxoacyl [acp] reductase producing a 3-hydroxypimeloyl-[acp] methyl ester and then dehydrated by (3R)-hydroxymyristoyl-[acp] dehydratase to produce an enoylpimeloyl-[acp] methyl ester. The product is then reduced by an NADPH-dependent enoyl-[acp]reductase resulting in a pimeloyl-[acp] methyl ester. Reacting with water through a carboxylesterase, pimeloyl-[acp] methyl ester is converted into a pimeloyl-[acp] and a methanol. The pimeloyl-acp reacts with L-alanine through an 8-amino-7-oxononanoate synthase resulting in 8-amino-7-oxononanoate which in turn reacts with S-adenosylmethionine through a 7,8-diaminonanoate transaminase resulting in an S-adenosyl-4-methylthio-2-oxobutanoate and 7,8-diaminononanoate. The latter compound is then dephosphorylated through a dethiobiotin synthetase resulting in a dethiobiotin. This compound interacts with a sulfurated[sulfur carrier), a hydrogen ion, and an S-adenosylmethionine through a biotin synthase to produce biotin and releasing L-methionine and a 5-deoxyadenosine. Finally, biotin is then metabolized by a bifunctional protein resulting in pyrophosphate and biotinyl-5-AMP which in turn reacts with the same protein (bifunctional protein birA resulting in a biotin carboxyl carrying protein. This product then enters fatty acid biosynthesis.